Fatty acid synthesis in Staphylococcus aureus HI111
Subsystem of AGORA2 Staphylococcus aureus HI111, a genome-scale metabolic model of Staphylococcus aureus HI111, version 2.01. It holds 124 reactions and 11 genes.

reaction | equation | compartment | EC | gene rule | PMID
3OAS2M3: 2-methylpropionyl-ACPmalonyl-[acyl-carrier-protein] C-acyltransferase (decarboxylating) | 2-methylpropionyl-ACP,isobutyryl-ACP + H+ + Malonyl-[acyl-carrier protein] => 4-methyl-3-oxo-pentanoyl-ACP + acyl carrier protein + CO2 | cytosol | 2.3.1.41 | SW9_RS07240 and SW9_RS07235 | -
3OAR4M5: 4-methyl-3-oxo-pentanoyl-ACPNADP+ oxidoreductase | 4-methyl-3-oxo-pentanoyl-ACP + H+ + NADPH <=> 4-methyl-3-hydroxy-pentanoyl-ACP + NADP+ | cytosol | 1.1.1.100 | SW9_RS08455 | -
3OAS3M4: 3-methylbutanoyl-ACPmalonyl-[acyl-carrier-protein] C-acyltransferase (decarboxylating) | 3-methylbutanoyl-ACP,isovaleryl-ACP + H+ + Malonyl-[acyl-carrier protein] => 5-methyl-3-oxo-hexanoyl-ACP + acyl carrier protein + CO2 | cytosol | 2.3.1.41 | SW9_RS07240 and SW9_RS07235 | -
3OAR5M6: 5-methyl-3-oxo-hexanoyl-ACPNADP+ oxidoreductase | 5-methyl-3-oxo-hexanoyl-ACP + H+ + NADPH <=> 5-methyl-3-hydroxy-hexanoyl-ACP + NADP+ | cytosol | 1.1.1.100 | SW9_RS08455 | -
3HAD5M6: 5-methyl-3-hydroxy-hexanoyl-ACP hydro-lyase | 5-methyl-3-hydroxy-hexanoyl-ACP => 5-methyl-trans-hex-2-enoyl-ACP + H2O | cytosol | 4.2.1.59 | - | -
EAR5M6x: 5-methyl-trans-hex-2-enoyl-ACPNAD+ oxidoreductase (A-specific) | 5-methyl-trans-hex-2-enoyl-ACP + H+ + NADH => 5-methyl-hexanoyl-ACP + NAD+ | cytosol | 1.3.1.9 | SW9_RS07365 | -
3OAS5M6: 5-methyl-hexanoyl-ACPmalonyl-[acyl-carrier-protein] C-acyltransferase (decarboxylating) | 5-methyl-hexanoyl-ACP + H+ + Malonyl-[acyl-carrier protein] => 7-methyl-3-oxo-octanoyl-ACP + acyl carrier protein + CO2 | cytosol | 2.3.1.41 | SW9_RS07235 and SW9_RS07240 | -
3OAR7M8: 7-methyl-3-oxo-octanoyl-ACPNADP+ oxidoreductase | 7-methyl-3-oxo-octanoyl-ACP + H+ + NADPH <=> 7-methyl-3-hydroxy-octanoyl-ACP + NADP+ | cytosol | 1.1.1.100 | SW9_RS08455 | -
3HAD7M8: 7-methyl-3-hydroxy-octanoyl-ACP hydro-lyase | 7-methyl-3-hydroxy-octanoyl-ACP => 7-methyl-trans-oct-2-enoyl-ACP + H2O | cytosol | 4.2.1.59 | - | -
EAR7M8x: 7-methyl-trans-oct-2-enoyl-ACPNAD+ oxidoreductase (A-specific) | 7-methyl-trans-oct-2-enoyl-ACP + H+ + NADH => 7-methyl-octanoyl-ACP + NAD+ | cytosol | 1.3.1.9 | SW9_RS07365 | -
3OAS7M8: 7-methyl-octanoyl-ACPmalonyl-[acyl-carrier-protein] C-acyltransferase (decarboxylating) | 7-methyl-octanoyl-ACP + H+ + Malonyl-[acyl-carrier protein] => 9-methyl-3-oxo-decanoyl-ACP + acyl carrier protein + CO2 | cytosol | 2.3.1.41 | SW9_RS07240 and SW9_RS07235 | -
3OAR9M10: 9-methyl-3-oxo-decanoyl-ACPNADP+ oxidoreductase | 9-methyl-3-oxo-decanoyl-ACP + H+ + NADPH <=> 9-methyl-3-hydroxy-decanoyl-ACP + NADP+ | cytosol | 1.1.1.100 | SW9_RS08455 | -
3HAD9M10: 9-methyl-3-hydroxy-decanoyl-ACP hydro-lyase | 9-methyl-3-hydroxy-decanoyl-ACP => 9-methyl-trans-dec-2-enoyl-ACP + H2O | cytosol | 4.2.1.59 | - | -
EAR9M10x: 9-methyl-trans-dec-2-enoyl-ACPNAD+ oxidoreductase (A-specific) | 9-methyl-trans-dec-2-enoyl-ACP + H+ + NADH => 9-methyl-decanoyl-ACP + NAD+ | cytosol | 1.3.1.9 | SW9_RS07365 | -
3OAS9M10: 9-methyl-decanoyl-ACPmalonyl-[acyl-carrier-protein] C-acyltransferase (decarboxylating) | 9-methyl-decanoyl-ACP + H+ + Malonyl-[acyl-carrier protein] => 11-methyl-3-oxo-dodecanoyl-ACP + acyl carrier protein + CO2 | cytosol | 2.3.1.41 | SW9_RS07235 and SW9_RS07240 | -
3OAR11M12: 11-methyl-3-oxo-dodecanoyl-ACPNADP+ oxidoreductase | 11-methyl-3-oxo-dodecanoyl-ACP + H+ + NADPH <=> 11-methyl-3-hydroxy-dodecanoyl-ACP + NADP+ | cytosol | 1.1.1.100 | SW9_RS08455 | -
3HAD11M12: 11-methyl-3-hydroxy-dodecanoyl-ACP hydro-lyase | 11-methyl-3-hydroxy-dodecanoyl-ACP => 11-methyl-trans-dodec-2-enoyl-ACP + H2O | cytosol | 4.2.1.59 | - | -
EAR11M12x: 11-methyl-trans-dodec-2-enoyl-ACPNAD+ oxidoreductase (A-specific) | 11-methyl-trans-dodec-2-enoyl-ACP + H+ + NADH => 11-methyl-dodecanoyl-ACP + NAD+ | cytosol | 1.3.1.9 | SW9_RS07365 | -
3OAS11M12: 11-methyl-dodecanoyl-ACPmalonyl-[acyl-carrier-protein] C-acyltransferase (decarboxylating) | 11-methyl-dodecanoyl-ACP + H+ + Malonyl-[acyl-carrier protein] => 13-methyl-3-oxo-tetra-decanoyl-ACP + acyl carrier protein + CO2 | cytosol | 2.3.1.41 | SW9_RS07240 and SW9_RS07235 | -
3OAR13M14: 13-methyl-3-oxo-tetra-decanoyl-ACPNADP+ oxidoreductase | 13-methyl-3-oxo-tetra-decanoyl-ACP + H+ + NADPH <=> 13-methyl-3-hydroxy-tetra-decanoyl-ACP + NADP+ | cytosol | 1.1.1.100 | SW9_RS08455 | -
3HAD13M14: 13-methyl-3-hydroxy-tetra-decanoyl-ACP hydro-lyase | 13-methyl-3-hydroxy-tetra-decanoyl-ACP => 13-methyl-trans-tetra-dec-2-enoyl-ACP + H2O | cytosol | 4.2.1.59 | - | -
EAR13M14x: 13-methyl-trans-tetra-dec-2-enoyl-ACPNAD+ oxidoreductase (A-specific) | 13-methyl-trans-tetra-dec-2-enoyl-ACP + H+ + NADH => 13-methyl-tetra-decanoyl-ACP + NAD+ | cytosol | 1.3.1.9 | SW9_RS07365 | -
3OAS13M14: 13-methyl-tetra-decanoyl-ACPmalonyl-[acyl-carrier-protein] C-acyltransferase (decarboxylating) | 13-methyl-tetra-decanoyl-ACP + H+ + Malonyl-[acyl-carrier protein] => 15-methyl-3-oxo-hexa-decanoyl-ACP + acyl carrier protein + CO2 | cytosol | 2.3.1.41 | SW9_RS07240 and SW9_RS07235 | -
3OAR15M16: 15-methyl-3-oxo-hexa-decanoyl-ACPNADP+ oxidoreductase | 15-methyl-3-oxo-hexa-decanoyl-ACP + H+ + NADPH <=> 15-methyl-3-hydroxy-hexa-decanoyl-ACP + NADP+ | cytosol | 1.1.1.100 | SW9_RS08455 | -
3HAD15M16: 15-methyl-3-hydroxy-hexa-decanoyl-ACP hydro-lyase | 15-methyl-3-hydroxy-hexa-decanoyl-ACP => 15-methyl-trans-hexa-dec-2-enoyl-ACP + H2O | cytosol | 4.2.1.59 | - | -
EAR15M16x: 15-methyl-trans-hexa-dec-2-enoyl-ACPNAD+ oxidoreductase (A-specific) | 15-methyl-trans-hexa-dec-2-enoyl-ACP + H+ + NADH => 15-methyl-hexa-decanoyl-ACP + NAD+ | cytosol | 1.3.1.9 | SW9_RS07365 | -
3OAS4M3O6: 4-methyl-3-oxo-hexanoyl-ACPmalonyl-[acyl-carrier-protein] C-acyltransferase (decarboxylating) | 2-methylbutanoyl-ACP,2-methylbutyryl-ACP + H+ + Malonyl-[acyl-carrier protein] => 4-methyl-3-oxo-hexanoyl-ACP + acyl carrier protein + CO2 | cytosol | 2.3.1.41 | SW9_RS07235 and SW9_RS07240 | -
3OAR4M6: 4-methyl-3-oxo-hexanoyl-ACPNADP+ oxidoreductase | 4-methyl-3-oxo-hexanoyl-ACP + H+ + NADPH <=> 4-methyl-3-hydroxy-hexanoyl-ACP + NADP+ | cytosol | 1.1.1.100 | SW9_RS08455 | -
3HAD4M6: 4-methyl-3-hydroxy-hexanoyl-ACP hydro-lyase | 4-methyl-3-hydroxy-hexanoyl-ACP => 4-methyl-trans-hex-2-enoyl-ACP + H2O | cytosol | 4.2.1.59 | - | -
EAR4M6x: 4-methyl-trans-hex-2-enoyl-ACPNAD+ oxidoreductase (A-specific) | 4-methyl-trans-hex-2-enoyl-ACP + H+ + NADH => 4-methyl-hexanoyl-ACP + NAD+ | cytosol | 1.3.1.9 | SW9_RS07365 | -
3OAS4M6: 4-methyl-hexanoyl-ACPmalonyl-[acyl-carrier-protein] C-acyltransferase (decarboxylating) | 4-methyl-hexanoyl-ACP + H+ + Malonyl-[acyl-carrier protein] => 6-methyl-3-oxo-octanoyl-ACP + acyl carrier protein + CO2 | cytosol | 2.3.1.41 | SW9_RS07235 and SW9_RS07240 | -
3OAR6M8: 6-methyl-3-oxo-octanoyl-ACPNADP+ oxidoreductase | 6-methyl-3-oxo-octanoyl-ACP + H+ + NADPH <=> 6-methyl-3-hydroxy-octanoyl-ACP + NADP+ | cytosol | 1.1.1.100 | SW9_RS08455 | -
3HAD6M8: 6-methyl-3-hydroxy-octanoyl-ACP hydro-lyase | 6-methyl-3-hydroxy-octanoyl-ACP => 6-methyl-trans-oct-2-enoyl-ACP + H2O | cytosol | 4.2.1.59 | - | -
EAR6M8x: 6-methyl-trans-oct-2-enoyl-ACPNAD+ oxidoreductase (A-specific) | 6-methyl-trans-oct-2-enoyl-ACP + H+ + NADH => 6-methyl-octanoyl-ACP + NAD+ | cytosol | 1.3.1.9 | SW9_RS07365 | -
3OAS6M8: 6-methyl-octanoyl-ACPmalonyl-[acyl-carrier-protein] C-acyltransferase (decarboxylating) | 6-methyl-octanoyl-ACP + H+ + Malonyl-[acyl-carrier protein] => 8-methyl-3-oxo-decanoyl-ACP + acyl carrier protein + CO2 | cytosol | 2.3.1.41 | SW9_RS07240 and SW9_RS07235 | -
3OAR8M10: 8-methyl-3-oxo-decanoyl-ACPNADP+ oxidoreductase | 8-methyl-3-oxo-decanoyl-ACP + H+ + NADPH <=> 8-methyl-3-hydroxy-decanoyl-ACP + NADP+ | cytosol | 1.1.1.100 | SW9_RS08455 | -
3HAD8M10: 8-methyl-3-hydroxy-decanoyl-ACP hydro-lyase | 8-methyl-3-hydroxy-decanoyl-ACP => 8-methyl-trans-dec-2-enoyl-ACP + H2O | cytosol | 4.2.1.59 | - | -
EAR8M10x: 8-methyl-trans-dec-2-enoyl-ACPNAD+ oxidoreductase (A-specific) | 8-methyl-trans-dec-2-enoyl-ACP + H+ + NADH => 8-methyl-decanoyl-ACP + NAD+ | cytosol | 1.3.1.9 | SW9_RS07365 | -
3OAS8M10: 8-methyl-decanoyl-ACPmalonyl-[acyl-carrier-protein] C-acyltransferase (decarboxylating) | 8-methyl-decanoyl-ACP + H+ + Malonyl-[acyl-carrier protein] => 10-methyl-3-oxo-dodecanoyl-ACP + acyl carrier protein + CO2 | cytosol | 2.3.1.41 | SW9_RS07235 and SW9_RS07240 | -
3OAR10M12: 10-methyl-3-oxo-dodecanoyl-ACPNADP+ oxidoreductase | 10-methyl-3-oxo-dodecanoyl-ACP + H+ + NADPH <=> 10-methyl-3-hydroxy-dodecanoyl-ACP + NADP+ | cytosol | 1.1.1.100 | SW9_RS08455 | -
3HAD10M12: 10-methyl-3-hydroxy-dodecanoyl-ACP hydro-lyase | 10-methyl-3-hydroxy-dodecanoyl-ACP => 10-methyl-trans-dodec-2-enoyl-ACP + H2O | cytosol | 4.2.1.59 | - | -
EAR10M12x: 10-methyl-trans-dodec-2-enoyl-ACPNAD+ oxidoreductase (A-specific) | 10-methyl-trans-dodec-2-enoyl-ACP + H+ + NADH => 10-methyl-dodecanoyl-ACP + NAD+ | cytosol | 1.3.1.9 | SW9_RS07365 | -
3OAS10M12: 10-methyl-dodecanoyl-ACPmalonyl-[acyl-carrier-protein] C-acyltransferase (decarboxylating) | 10-methyl-dodecanoyl-ACP + H+ + Malonyl-[acyl-carrier protein] => 12-methyl-3-oxo-tetra-decanoyl-ACP + acyl carrier protein + CO2 | cytosol | 2.3.1.41 | SW9_RS07235 and SW9_RS07240 | -
3OAR12M14: 12-methyl-3-oxo-tetra-decanoyl-ACPNADP+ oxidoreductase | 12-methyl-3-oxo-tetra-decanoyl-ACP + H+ + NADPH <=> 12-methyl-3-hydroxy-tetra-decanoyl-ACP + NADP+ | cytosol | 1.1.1.100 | SW9_RS08455 | -
3HAD12M14: 12-methyl-3-hydroxy-tetra-decanoyl-ACP hydro-lyase | 12-methyl-3-hydroxy-tetra-decanoyl-ACP => 12-methyl-trans-tetra-dec-2-enoyl-ACP + H2O | cytosol | 4.2.1.59 | - | -
EAR12M14x: 12-methyl-trans-tetra-dec-2-enoyl-ACPNAD+ oxidoreductase (A-specific) | 12-methyl-trans-tetra-dec-2-enoyl-ACP + H+ + NADH => 12-methyl-tetra-decanoyl-ACP + NAD+ | cytosol | 1.3.1.9 | SW9_RS07365 | -
3OAS12M14: 12-methyl-tetra-decanoyl-ACPmalonyl-[acyl-carrier-protein] C-acyltransferase (decarboxylating) | 12-methyl-tetra-decanoyl-ACP + H+ + Malonyl-[acyl-carrier protein] => 14-methyl-3-oxo-hexa-decanoyl-ACP + acyl carrier protein + CO2 | cytosol | 2.3.1.41 | SW9_RS07235 and SW9_RS07240 | -
3OAR14M16: 14-methyl-3-oxo-hexa-decanoyl-ACPNADP+ oxidoreductase | 14-methyl-3-oxo-hexa-decanoyl-ACP + H+ + NADPH <=> 14-methyl-3-hydroxy-hexa-decanoyl-ACP + NADP+ | cytosol | 1.1.1.100 | SW9_RS08455 | -
3HAD14M16: 14-methyl-3-hydroxy-hexa-decanoyl-ACP hydro-lyase | 14-methyl-3-hydroxy-hexa-decanoyl-ACP => 14-methyl-trans-hexa-dec-2-enoyl-ACP + H2O | cytosol | 4.2.1.59 | - | -
EAR14M16x: 14-methyl-trans-hexa-dec-2-enoyl-ACPNAD+ oxidoreductase (A-specific) | 14-methyl-trans-hexa-dec-2-enoyl-ACP + H+ + NADH => 14-methyl-hexa-decanoyl-ACP + NAD+ | cytosol | 1.3.1.9 | SW9_RS07365 | -
ACOAD3rev: acyl-CoA dehydrogenase (octanoyl-CoA), reversed | H+ + NADH + trans-Oct-2-enoyl-CoA => NAD+ + Octanoyl-CoA (n-C8:0CoA) | cytosol | 1.3.8.7, 1.3.8.8 | SW9_RS14055 or SW9_RS16875 | -
ACOAD4rev: acyl-CoA dehydrogenase (decanoyl-CoA), reversed | trans-Dec-2-enoyl-CoA + H+ + NADH => Decanoyl-CoA (n-C10:0CoA) + NAD+ | cytosol | 1.3.8.7, 1.3.8.8 | SW9_RS16875 or SW9_RS14055 | -
ACOAD5rev: acyl-CoA dehydrogenase (dodecanoyl-CoA), reversed | trans-Dodec-2-enoyl-CoA + H+ + NADH => Dodecanoyl-CoA (n-C12:0CoA) + NAD+ | cytosol | 1.3.8.7, 1.3.8.8 | SW9_RS16875 or SW9_RS14055 | -
ACOAD6rev: acyl-CoA dehydrogenase (tetradecanoyl-CoA), reversed | H+ + NADH + trans-Tetradec-2-enoyl-CoA => NAD+ + Tetradecanoyl-CoA (n-C14:0CoA) | cytosol | 1.3.8.7, 1.3.8.8 | SW9_RS14055 or SW9_RS16875 | -
ACOAD7i: acyl-CoA dehydrogenase (hexadecanoyl-CoA), irreversible | H+ + trans-Hexadec-2-enoyl-CoA + NADH => NAD+ + Palmitoyl-CoA (n-C16:0CoA) | cytosol | 1.3.8.7, 1.3.8.8 | SW9_RS14055 or SW9_RS16875 | -
EAR10M11x: 10-methyl-trans-undec-2-enoyl-ACPNAD+ oxidoreductase (A-specific) | 10-methyl-trans-undec-2-enoyl-ACP + H+ + NADH => 10-methyl-undecanoyl-ACP + NAD+ | cytosol | 1.3.1.9 | SW9_RS07365 | -
3OAS10M11: 10-methyl-undecanoyl-ACPmalonyl-[acyl-carrier-protein] C-acyltransferase (decarboxylating) | 10-methyl-undecanoyl-ACP + H+ + Malonyl-[acyl-carrier protein] => 12-methyl-3-oxo-tridecanoyl-ACP + acyl carrier protein + CO2 | cytosol | 2.3.1.41 | SW9_RS07235 and SW9_RS07240 | -
3OAR12M13: 12-methyl-3-oxo-tridecanoyl-ACPNADP+ oxidoreductase | 12-methyl-3-oxo-tridecanoyl-ACP + H+ + NADPH <=> 12-methyl-3-hydroxy-tridecanoyl-ACP + NADP+ | cytosol | 1.1.1.100 | SW9_RS08455 | -
EAR12M13x: 12-methyl-trans-tridec-2-enoyl-ACPNAD+ oxidoreductase (A-specific) | 12-methyl-trans-tridec-2-enoyl-ACP + H+ + NADH => 12-methyl-tridecanoyl-ACP + NAD+ | cytosol | 1.3.1.9 | SW9_RS07365 | -
3OAS12M13: 12-methyl-tridecanoyl-ACPmalonyl-[acyl-carrier-protein] C-acyltransferase (decarboxylating) | 12-methyl-tridecanoyl-ACP + H+ + Malonyl-[acyl-carrier protein] => 14-methyl-3-oxo-pentadecanoyl-ACP + acyl carrier protein + CO2 | cytosol | 2.3.1.41 | SW9_RS07240 and SW9_RS07235 | -
3OAR14M15: 14-methyl-3-oxo-pentadecanoyl-ACPNADP+ oxidoreductase | 14-methyl-3-oxo-pentadecanoyl-ACP + H+ + NADPH <=> 14-methyl-3-hydroxy-pentadecanoyl-ACP + NADP+ | cytosol | 1.1.1.100 | SW9_RS08455 | -
EAR14M15x: 14-methyl-trans-pentadec-2-enoyl-ACPNAD+ oxidoreductase (A-specific) | 14-methyl-trans-pentadec-2-enoyl-ACP + H+ + NADH => 14-methyl-pentadecanoyl-ACP + NAD+ | cytosol | 1.3.1.9 | SW9_RS07365 | -
EAR4M5x: 4-methyl-trans-pent-2-enoyl-ACPNAD+ oxidoreductase (A-specific) | 4-methyl-trans-pent-2-enoyl-ACP + H+ + NADH => 4-methyl-pentanoyl-ACP + NAD+ | cytosol | 1.3.1.9 | SW9_RS07365 | -
3OAS4M5: 4-methyl-pentanoyl-ACPmalonyl-[acyl-carrier-protein] C-acyltransferase (decarboxylating) | 4-methyl-pentanoyl-ACP + H+ + Malonyl-[acyl-carrier protein] => 6-methyl-3-oxo-heptanoyl-ACP + acyl carrier protein + CO2 | cytosol | 2.3.1.41 | SW9_RS07235 and SW9_RS07240 | -
3OAR6M7: 6-methyl-3-oxo-heptanoyl-ACPNADP+ oxidoreductase | 6-methyl-3-oxo-heptanoyl-ACP + H+ + NADPH <=> 6-methyl-3-hydroxy-heptanoyl-ACP + NADP+ | cytosol | 1.1.1.100 | SW9_RS08455 | -
EAR6M7x: 6-methyl-trans-hept-2-enoyl-ACPNAD+ oxidoreductase (A-specific) | 6-methyl-trans-hept-2-enoyl-ACP + H+ + NADH => 6-methyl-heptanoyl-ACP + NAD+ | cytosol | 1.3.1.9 | SW9_RS07365 | -
3OAS6M7: 6-methyl-heptanoyl-ACPmalonyl-[acyl-carrier-protein] C-acyltransferase (decarboxylating) | 6-methyl-heptanoyl-ACP + H+ + Malonyl-[acyl-carrier protein] => 8-methyl-3-oxo-nonanoyl-ACP + acyl carrier protein + CO2 | cytosol | 2.3.1.41 | SW9_RS07235 and SW9_RS07240 | -
3OAR8M9: 8-methyl-3-oxo-nonanoyl-ACPNADP+ oxidoreductase | 8-methyl-3-oxo-nonanoyl-ACP + H+ + NADPH <=> 8-methyl-3-hydroxy-nonanoyl-ACP + NADP+ | cytosol | 1.1.1.100 | SW9_RS08455 | -
EAR8M9x: 8-methyl-trans-non-2-enoyl-ACPNAD+ oxidoreductase (A-specific) | 8-methyl-trans-non-2-enoyl-ACP + H+ + NADH => 8-methyl-nonanoyl-ACP + NAD+ | cytosol | 1.3.1.9 | SW9_RS07365 | -
3OAS8M9: 8-methyl-nonanoyl-ACPmalonyl-[acyl-carrier-protein] C-acyltransferase (decarboxylating) | 8-methyl-nonanoyl-ACP + H+ + Malonyl-[acyl-carrier protein] => 10-methyl-3-oxo-undecanoyl-ACP + acyl carrier protein + CO2 | cytosol | 2.3.1.41 | SW9_RS07235 and SW9_RS07240 | -
3OAR10M11: 10-methyl-3-oxo-undecanoyl-ACPNADP+ oxidoreductase | 10-methyl-3-oxo-undecanoyl-ACP + H+ + NADPH <=> 10-methyl-3-hydroxy-undecanoyl-ACP + NADP+ | cytosol | 1.1.1.100 | SW9_RS08455 | -
ECOAH9: 2-Methylprop-2-enoyl-CoA (2-Methylbut-2-enoyl-CoA) | 2-methylcrotonoyl-CoA(4-) + H2O <=> (2S,3S)-3-hydroxy-2-methylbutanoyl-CoA(4-) | cytosol | 4.2.1.17 | SW9_RS17125 | -
HACD9: 3-hydroxyacyl-CoA dehydrogenase (2-Methylacetoacetyl-CoA) | (2S,3S)-3-hydroxy-2-methylbutanoyl-CoA(4-) + NAD+ <=> 2-methylacetoacetyl-CoA(4-) + H+ + NADH | cytosol | 1.1.1.35 | (SW9_RS14360 or SW9_RS17125) and SW9_RS17125 | -
FACOAL140i: Fatty-Acid- Coenzyme A Ligase (Tetradecanoate) | ATP + CoA + tetradecanoate (n-C14:0) => AMP + Diphosphate + Tetradecanoyl-CoA (n-C14:0CoA) | cytosol | 6.2.1.3 | SW9_RS17135 or SW9_RS16895 or SW9_RS05500 | -
FACOAL160i: C160 Fatty Acid Activation | ATP + CoA + Hexadecanoate (n-C16:0) => AMP + Palmitoyl-CoA (n-C16:0CoA) + Diphosphate | cytosol | 6.2.1.3 | SW9_RS17135 or SW9_RS05500 or SW9_RS16895 | -
FACOAL161: Fatty-Acid- Coenzyme A Ligase (Hexadecenoate) | ATP + CoA + Hexadecenoate (n-C16:1) <=> AMP + Hexadecenoyl-CoA (n-C16:1CoA) + Diphosphate | cytosol | - | SW9_RS05500 or SW9_RS16895 or SW9_RS17135 | -
FACOAL180i: C180 Fatty Acid Activation | ATP + CoA + octadecanoate (n-C18:0) => AMP + Diphosphate + Stearoyl-CoA (n-C18:0CoA) | cytosol | 6.2.1.3 | SW9_RS16895 or SW9_RS05500 or SW9_RS17135 | -
FACOAL181i: C181 Fatty Acid Activation | ATP + CoA + octadecenoate (n-C18:1) => AMP + Octadecenoyl-CoA (n-C18:1CoA) + Diphosphate | cytosol | 6.2.1.3 | SW9_RS17135 or SW9_RS16895 or SW9_RS05500 | -
FACOALAI15: fatty-acid--CoA ligase (ANTEISO15) | ATP + CoA + Fatty acid (Anteiso-C15:0) <=> fa4coa,Anteiso-C15:0 CoA Anteisopentadecanoyl-CoA + AMP + Diphosphate | cytosol | 6.2.1.3 | SW9_RS16895 or SW9_RS05500 or SW9_RS17135 | -
FACOALAI17: fatty-acid--CoA ligase (ANTEISO17) | ATP + CoA + Fatty acid (Anteiso-C17:0) <=> fa12coa,Anteiso-C17:0 CoA Anteisoheptadecanoyl-CoA + AMP + Diphosphate | cytosol | 6.2.1.3 | SW9_RS05500 or SW9_RS16895 or SW9_RS17135 | -
FACOALI14: fatty-acid--CoA ligase (ISO14) | ATP + CoA + Fatty acid (Iso-C14:0) <=> AMP + fa1coa,Iso-C14:0 CoA Isotetradecanoyl-CoA + Diphosphate | cytosol | 6.2.1.3 | SW9_RS05500 or SW9_RS16895 or SW9_RS17135 | -
FACOALI15: fatty-acid--CoA ligase (ISO15) | ATP + CoA + Fatty acid (Iso-C15:0) <=> AMP + fa3coa,Iso-C15:0 CoA Isopentadecanoyl-CoA + Diphosphate | cytosol | 6.2.1.3 | SW9_RS17135 or SW9_RS16895 or SW9_RS05500 | -
FACOALI16: fatty-acid--CoA ligase (ISO16) | ATP + CoA + Fatty acid (iso-C16:0) <=> AMP + fa6coa,Iso-C16:0 CoA Isohexadecanoyl-CoA + Diphosphate | cytosol | 6.2.1.3 | SW9_RS05500 or SW9_RS16895 or SW9_RS17135 | -
FACOALI17: fatty-acid--CoA ligase (ISO17) | ATP + CoA + Fatty acid (Iso-C17:0) <=> AMP + fa11coa, Iso-C17:0 CoA Isoheptadecanoyl-CoA + Diphosphate | cytosol | 6.2.1.3 | SW9_RS17135 or SW9_RS16895 or SW9_RS05500 | -
HACD1: 3-hydroxyacyl-CoA dehydrogenase (acetoacetyl-CoA) | Acetoacetyl-CoA + H+ + NADH <=> (S)-3-hydroxybutanoyl-CoA(4-) + NAD+ | cytosol | 1.1.1.35 | SW9_RS17125 and (SW9_RS17125 or SW9_RS14360) | -
HACD2: 3-hydroxyacyl-CoA dehydrogenase (3-oxohexanoyl-CoA) | 3-Oxohexanoyl-CoA + H+ + NADH <=> (S)-3-Hydroxyhexanoyl-CoA + NAD+ | cytosol | 1.1.1.35 | (SW9_RS14360 or SW9_RS17125) and SW9_RS17125 | -
HACD3: 3-hydroxyacyl-CoA dehydrogenase (3-oxooctanoyl-CoA) | 3-Oxooctanoyl-CoA + H+ + NADH <=> (S)-3-Hydroxyoctanoyl-CoA + NAD+ | cytosol | 1.1.1.35 | SW9_RS17125 and (SW9_RS14360 or SW9_RS17125) | -
HACD4: 3-hydroxyacyl-CoA dehydrogenase (3-oxodecanoyl-CoA) | 3-Oxodecanoyl-CoA + H+ + NADH <=> (S)-3-Hydroxydecanoyl-CoA + NAD+ | cytosol | 1.1.1.35 | SW9_RS17125 and (SW9_RS17125 or SW9_RS14360) | -
HACD5: 3-hydroxyacyl-CoA dehydrogenase (3-oxododecanoyl-CoA) | 3-Oxododecanoyl-CoA + H+ + NADH <=> (S)-3-Hydroxydodecanoyl-CoA + NAD+ | cytosol | 1.1.1.35 | (SW9_RS14360 or SW9_RS17125) and SW9_RS17125 | -
HACD6: 3-hydroxyacyl-CoA dehydrogenase (3-oxotetradecanoyl-CoA) | 3-Oxotetradecanoyl-CoA + H+ + NADH <=> (S)-3-Hydroxytetradecanoyl-CoA + NAD+ | cytosol | 1.1.1.35 | SW9_RS17125 and (SW9_RS17125 or SW9_RS14360) | -
HACD7: 3-hydroxyacyl-CoA dehydrogenase (3-oxohexadecanoyl-CoA) | 3-oxopalmitoyl-CoA(4-) + H+ + NADH <=> (S)-3-Hydroxyhexadecanoyl-CoA + NAD+ | cytosol | 1.1.1.35 | SW9_RS17125 and (SW9_RS17125 or SW9_RS14360) | -
HADPCOADH3: 3-hydroxyadipyl-CoA dehydrogenase (NADH) | (3S)-3-Hydroxyadipyl-CoA + NAD+ => H+ + NADH + 3-Oxoadipyl-CoA | cytosol | 1.1.1.35 | SW9_RS17125 and (SW9_RS17125 or SW9_RS14360) | -
KAS14: beta-ketoacyl-ACP synthase | Acetyl-ACP + H+ + Malonyl-[acyl-carrier protein] => acyl carrier protein + Acetoacetyl-ACP + CO2 | cytosol | 2.3.1.41 | SW9_RS07235 and SW9_RS07240 | -
3OAR40: 3-oxoacyl-[acyl-carrier-protein] reductase (n-C4:0) | Acetoacetyl-ACP + H+ + NADPH <=> (3R)-3-Hydroxyacyl-[acyl-carrier protein] + NADP+ | cytosol | 1.1.1.100 | SW9_RS08455 | -
3HAD40: 3-hydroxyacyl-[acyl-carrier-protein] dehydratase (n-C4:0) | (3R)-3-Hydroxyacyl-[acyl-carrier protein] => But-2-enoyl-[acyl-carrier protein] + H2O | cytosol | 4.2.1.59 | - | -
EAR40x: enoyl-[acyl-carrier-protein] reductase (NADH) (n-C4:0) | But-2-enoyl-[acyl-carrier protein] + H+ + NADH => Butyryl-ACP (n-C4:0ACP) + NAD+ | cytosol | 1.3.1.9 | SW9_RS07365 | -
3OAS60: 3-oxoacyl-[acyl-carrier-protein] synthase (n-C6:0) | Butyryl-ACP (n-C4:0ACP) + H+ + Malonyl-[acyl-carrier protein] => 3-Oxohexanoyl-[acyl-carrier protein] + acyl carrier protein + CO2 | cytosol | 2.3.1.41 | SW9_RS07240 and SW9_RS07235 | -
3OAR60: 3-oxoacyl-[acyl-carrier-protein] reductase (n-C6:0) | 3-Oxohexanoyl-[acyl-carrier protein] + H+ + NADPH <=> (R)-3-Hydroxyhexanoyl-[acyl-carrier protein] + NADP+ | cytosol | 1.1.1.100 | SW9_RS08455 | -
3HAD60: 3-hydroxyacyl-[acyl-carrier-protein] dehydratase (n-C6:0) | (R)-3-Hydroxyhexanoyl-[acyl-carrier protein] => H2O + trans-Hex-2-enoyl-[acyl-carrier protein] | cytosol | 4.2.1.59 | - | -
EAR60x: enoyl-[acyl-carrier-protein] reductase (NADH) (n-C6:0) | H+ + NADH + trans-Hex-2-enoyl-[acyl-carrier protein] => Hexanoyl-ACP (n-C6:0ACP) + NAD+ | cytosol | 1.3.1.9 | SW9_RS07365 | -
3OAS80: 3-oxoacyl-[acyl-carrier-protein] synthase (n-C8:0) | H+ + Hexanoyl-ACP (n-C6:0ACP) + Malonyl-[acyl-carrier protein] => 3-Oxooctanoyl-[acyl-carrier protein] + acyl carrier protein + CO2 | cytosol | 2.3.1.41 | SW9_RS07235 and SW9_RS07240 | -
3OAR80: 3-oxoacyl-[acyl-carrier-protein] reductase (n-C8:0) | 3-Oxooctanoyl-[acyl-carrier protein] + H+ + NADPH <=> (R)-3-Hydroxyoctanoyl-[acyl-carrier protein] + NADP+ | cytosol | 1.1.1.100 | SW9_RS08455 | -
3HAD80: 3-hydroxyacyl-[acyl-carrier-protein] dehydratase (n-C8:0) | (R)-3-Hydroxyoctanoyl-[acyl-carrier protein] => H2O + trans-Oct-2-enoyl-[acyl-carrier protein] | cytosol | 4.2.1.59 | - | -
EAR80x: enoyl-[acyl-carrier-protein] reductase (NADH) (n-C8:0) | H+ + NADH + trans-Oct-2-enoyl-[acyl-carrier protein] => NAD+ + Octanoyl-ACP (n-C8:0ACP) | cytosol | 1.3.1.9 | SW9_RS07365 | -
3OAS100: 3-oxoacyl-[acyl-carrier-protein] synthase (n-C10:0) | H+ + Malonyl-[acyl-carrier protein] + Octanoyl-ACP (n-C8:0ACP) => 3-Oxodecanoyl-[acyl-carrier protein] + acyl carrier protein + CO2 | cytosol | 2.3.1.41 | SW9_RS07235 and SW9_RS07240 | -
3OAR100: 3-oxoacyl-[acyl-carrier-protein] reductase (n-C10:0) | 3-Oxodecanoyl-[acyl-carrier protein] + H+ + NADPH <=> (R)-3-Hydroxydecanoyl-[acyl-carrier protein] + NADP+ | cytosol | 1.1.1.100 | SW9_RS08455 | -
3HAD100: 3-hydroxyacyl-[acyl-carrier-protein] dehydratase (n-C10:0) | (R)-3-Hydroxydecanoyl-[acyl-carrier protein] => H2O + trans-Dec-2-enoyl-[acyl-carrier protein] | cytosol | 4.2.1.59 | - | -
EAR100x: enoyl-[acyl-carrier-protein] reductase (NADH) (n-C10:0) | H+ + NADH + trans-Dec-2-enoyl-[acyl-carrier protein] => Decanoyl-ACP (n-C10:0ACP) + NAD+ | cytosol | 1.3.1.9 | SW9_RS07365 | -
3OAS120: 3-oxoacyl-[acyl-carrier-protein] synthase (n-C12:0) | Decanoyl-ACP (n-C10:0ACP) + H+ + Malonyl-[acyl-carrier protein] => 3-Oxododecanoyl-[acyl-carrier protein] + acyl carrier protein + CO2 | cytosol | 2.3.1.41 | SW9_RS07235 and SW9_RS07240 | -
3OAR120: 3-oxoacyl-[acyl-carrier-protein] reductase (n-C12:0) | 3-Oxododecanoyl-[acyl-carrier protein] + H+ + NADPH <=> (R)-3-Hydroxydodecanoyl-[acyl-carrier protein] + NADP+ | cytosol | 1.1.1.100 | SW9_RS08455 | -
3HAD120: 3-hydroxyacyl-[acyl-carrier-protein] dehydratase (n-C12:0) | (R)-3-Hydroxydodecanoyl-[acyl-carrier protein] => H2O + trans-Dodec-2-enoyl-[acyl-carrier protein] | cytosol | 4.2.1.59 | - | -
EAR120x: enoyl-[acyl-carrier-protein] reductase (NADH) (n-C12:0) | H+ + NADH + trans-Dodec-2-enoyl-[acyl-carrier protein] => Dodecanoyl-ACP (n-C12:0ACP) + NAD+ | cytosol | 1.3.1.9 | SW9_RS07365 | -
3OAS140: 3-oxoacyl-[acyl-carrier-protein] synthase (n-C14:0) | Dodecanoyl-ACP (n-C12:0ACP) + H+ + Malonyl-[acyl-carrier protein] => 3-Oxotetradecanoyl-[acyl-carrier protein] + acyl carrier protein + CO2 | cytosol | 2.3.1.41 | SW9_RS07240 and SW9_RS07235 | -
3OAR140: 3-oxoacyl-[acyl-carrier-protein] reductase (n-C14:0) | 3-Oxotetradecanoyl-[acyl-carrier protein] + H+ + NADPH <=> (R)-3-Hydroxytetradecanoyl-[acyl-carrier protein] + NADP+ | cytosol | 1.1.1.100 | SW9_RS08455 | -
3HAD140: 3-hydroxyacyl-[acyl-carrier-protein] dehydratase (n-C14:0) | (R)-3-Hydroxytetradecanoyl-[acyl-carrier protein] => H2O + trans-Tetradec-2-enoyl-[acyl-carrier protein] | cytosol | 4.2.1.59 | - | -
EAR140x: enoyl-[acyl-carrier-protein] reductase (NADH) (n-C14:0) | H+ + NADH + trans-Tetradec-2-enoyl-[acyl-carrier protein] => Myristoyl-ACP (n-C14:0ACP) + NAD+ | cytosol | 1.3.1.9 | SW9_RS07365 | -
3OAS160: 3-oxoacyl-[acyl-carrier-protein] synthase (n-C16:0) | H+ + Malonyl-[acyl-carrier protein] + Myristoyl-ACP (n-C14:0ACP) => 3-Oxohexadecanoyl-[acyl-carrier protein] + acyl carrier protein + CO2 | cytosol | 2.3.1.41 | SW9_RS07235 and SW9_RS07240 | -
3OAR160: 3-oxoacyl-[acyl-carrier-protein] reductase (n-C16:0) | 3-Oxohexadecanoyl-[acyl-carrier protein] + H+ + NADPH <=> R-3-hydroxypalmitoyl-[acyl-carrier protein] + NADP+ | cytosol | 1.1.1.100 | SW9_RS08455 | -
3HAD160: 3-hydroxyacyl-[acyl-carrier-protein] dehydratase (n-C16:0) | R-3-hydroxypalmitoyl-[acyl-carrier protein] => H2O + trans-Hexadec-2-enoyl-[acyl-carrier protein] | cytosol | 4.2.1.59 | - | -
EAR160x: enoyl-[acyl-carrier-protein] reductase (NADH) (n-C16:0) | H+ + NADH + trans-Hexadec-2-enoyl-[acyl-carrier protein] => NAD+ + Palmitoyl-ACP (n-C16:0ACP) | cytosol | 1.3.1.9 | SW9_RS07365 | -
3OAS180: 3-oxoacyl-[acyl-carrier-protein] synthase (n-C18:0) | H+ + Malonyl-[acyl-carrier protein] + Palmitoyl-ACP (n-C16:0ACP) => 3-Oxooctadecanoyl-[acyl-carrier protein] + acyl carrier protein + CO2 | cytosol | 2.3.1.41 | SW9_RS07235 and SW9_RS07240 | -
3OAR180: 3-oxoacyl-[acyl-carrier-protein] reductase (n-C18:0) | 3-Oxooctadecanoyl-[acyl-carrier protein] + H+ + NADPH <=> (R)-3-Hydroxyoctadecanoyl-[acyl-carrier protein] + NADP+ | cytosol | 1.1.1.100 | SW9_RS08455 | -
3HAD180: 3-hydroxyacyl-[acyl-carrier-protein] dehydratase (n-C18:0) | (R)-3-Hydroxyoctadecanoyl-[acyl-carrier protein] => H2O + trans-octadec-2-enoyl-[acyl-carrier protein] | cytosol | 4.2.1.59 | - | -
EAR180x: enoyl-[acyl-carrier-protein] reductase (NADH) (n-C18:0) | H+ + NADH + trans-octadec-2-enoyl-[acyl-carrier protein] => NAD+ + Octadecanoyl-ACP (n-C18:0ACP) | cytosol | 1.3.1.9 | SW9_RS07365 | -